One subsystem of AGORA 1.03 Enterococcus faecalis TX2134, a genome-scale metabolic model of Enterococcus faecalis TX2134: 142 reactions and 22 genes.

1. 14-methyl-hexa-decanoyl-ACP[acyl-carrier-protein] transferase
   14-methyl-hexa-decanoyl-ACP + CoA <=> acyl carrier protein + fa12coa,Anteiso-C17:0 CoA Anteisoheptadecanoyl-CoA  (cytosol)
   Genes: 749518.3.peg.1674

2. 2-methylbutanoyl-CoA[acyl-carrier-protein] transferase
   2-methylbutanoyl-CoA(4-) + acyl carrier protein <=> 2-methylbutanoyl-ACP,2-methylbutyryl-ACP + CoA  (cytosol)
   Genes: 749518.3.peg.1674

3. 12-methyl-tetra-decanoyl-ACP[acyl-carrier-protein] transferase
   12-methyl-tetra-decanoyl-ACP + CoA <=> acyl carrier protein + fa4coa,Anteiso-C15:0 CoA Anteisopentadecanoyl-CoA  (cytosol)
   Genes: 749518.3.peg.1674

4. 2-methylpropionyl-CoA[acyl-carrier-protein] transferase
   acyl carrier protein + isobutyryl-CoA(4-) <=> 2-methylpropionyl-ACP,isobutyryl-ACP + CoA  (cytosol)
   Genes: 749518.3.peg.1674

5. 14-methyl-pentadecanoyl-ACP[acyl-carrier-protein] transferase
   14-methyl-pentadecanoyl-ACP + CoA <=> acyl carrier protein + fa6coa,Iso-C16:0 CoA Isohexadecanoyl-CoA  (cytosol)
   Genes: 749518.3.peg.1674

6. 15-methyl-hexa-decanoyl-ACP[acyl-carrier-protein] transferase
   15-methyl-hexa-decanoyl-ACP + CoA <=> acyl carrier protein + fa11coa, Iso-C17:0 CoA Isoheptadecanoyl-CoA  (cytosol)
   Genes: 749518.3.peg.1674

7. 13-methyl-tetra-decanoyl-ACP[acyl-carrier-protein] transferase
   13-methyl-tetra-decanoyl-ACP + CoA <=> acyl carrier protein + fa3coa,Iso-C15:0 CoA Isopentadecanoyl-CoA  (cytosol)
   Genes: 749518.3.peg.1674

8. 12-methyl-tridecanoyl-ACP[acyl-carrier-protein] transferase
   12-methyl-tridecanoyl-ACP + CoA <=> acyl carrier protein + fa1coa,Iso-C14:0 CoA Isotetradecanoyl-CoA  (cytosol)
   Genes: 749518.3.peg.1674

9. 3-methylbutanoyl-CoA[acyl-carrier-protein] transferase
   acyl carrier protein + Isovaleryl-CoA <=> 3-methylbutanoyl-ACP,isovaleryl-ACP + CoA  (cytosol)
   Genes: 749518.3.peg.1674

10. hexadecanoyl-ACP[acyl-carrier-protein] transferase
   CoA + Palmitoyl-ACP (n-C16:0ACP) <=> acyl carrier protein + Palmitoyl-CoA (n-C16:0CoA)  (cytosol)
   Genes: 749518.3.peg.1674

11. stearyl-ACP[acyl-carrier-protein] transferase
   CoA + Octadecanoyl-ACP (n-C18:0ACP) <=> acyl carrier protein + Stearoyl-CoA (n-C18:0CoA)  (cytosol)
   Genes: 749518.3.peg.1674

12. tetradecanoyl-ACP[acyl-carrier-protein] transferase
   CoA + Myristoyl-ACP (n-C14:0ACP) <=> acyl carrier protein + Tetradecanoyl-CoA (n-C14:0CoA)  (cytosol)
   Genes: 749518.3.peg.1674

13. myristoyl-1-acylglycerol-3-phosphate O-acyltransferase
   1-tetradecanoyl-sn-glycerol 3-phosphate + Tetradecanoyl-CoA (n-C14:0CoA) => CoA + 1,2-ditetradecanoyl-sn-glycerol 3-phosphate  (cytosol)
   Genes: 749518.3.peg.2371

14. CDP-diacylglycerol synthetase (n-C14:0), EC 2.7.7.41
   CTP + H+ + 1,2-ditetradecanoyl-sn-glycerol 3-phosphate => CDP-1,2-ditetradecanoylglycerol + Diphosphate  (cytosol)
   Genes: 749518.3.peg.2227

15. Phosphatidylglycerol synthase (n-C14:0)
   CDP-1,2-ditetradecanoylglycerol + Glycerol 3-phosphate => CMP + H+ + Phosphatidylglycerophosphate (ditetradecanoyl, n-C14:0)  (cytosol)
   Genes: 749518.3.peg.2086

16. stearoyl-1-acylglycerol-3-phosphate O-acyltransferase
   1-octadecanoyl-sn-glycerol 3-phosphate + Stearoyl-CoA (n-C18:0CoA) => CoA + 1,2-dioctadecanoyl-sn-glycerol 3-phosphate  (cytosol)
   Genes: 749518.3.peg.2371

17. CDP-diacylglycerol synthetase (n-C18:0), EC 2.7.7.41
   CTP + H+ + 1,2-dioctadecanoyl-sn-glycerol 3-phosphate => CDP-1,2-dioctadecanoylglycerol + Diphosphate  (cytosol)
   Genes: 749518.3.peg.2227

18. Phosphatidylglycerol synthase (n-C18:0), EC 2.7.8.5
   CDP-1,2-dioctadecanoylglycerol + Glycerol 3-phosphate => CMP + H+ + Phosphatidylglycerophosphate (dioctadecanoyl, n-C18:0)  (cytosol)
   Genes: 749518.3.peg.2086

19. palmitoyl-1-acylglycerol-3-phosphate O-acyltransferase
   1-hexadecanoyl-sn-glycerol 3-phosphate + Palmitoyl-CoA (n-C16:0CoA) => CoA + 1,2-dihexadecanoyl-sn-glycerol 3-phosphate  (cytosol)
   Genes: 749518.3.peg.2371

20. CDP-diacylglycerol synthetase (n-C16:0), EC 2.7.7.41
   CTP + H+ + 1,2-dihexadecanoyl-sn-glycerol 3-phosphate => CDP-1,2-dihexadecanoylglycerol + Diphosphate  (cytosol)
   Genes: 749518.3.peg.2227

21. Phosphatidylglycerol synthase (n-C16:0), EC 2.7.8.5
   CDP-1,2-dihexadecanoylglycerol + Glycerol 3-phosphate => CMP + H+ + Phosphatidylglycerophosphate (dihexadecanoyl, n-C16:0)  (cytosol)
   Genes: 749518.3.peg.2086

22. isotetradecanoyl-1-acylglycerol-3-phosphate O-acyltransferase
   1-isotetradecanoyl-sn-glycerol 3-phosphate (12-methyl-tridecanoyl, iso-C14) + fa1coa,Iso-C14:0 CoA Isotetradecanoyl-CoA => CoA + H+ + 1,2-diisotetradecanoyl-sn-glycerol 3-phosphate (12-methyl-tridecanoyl, iso-C14)  (cytosol)
   Genes: 749518.3.peg.2371

23. isotetradecanoyl-phosphatidate cytidylyltransferase
   CTP + H+ + 1,2-diisotetradecanoyl-sn-glycerol 3-phosphate (12-methyl-tridecanoyl, iso-C14) => CDP-1,2-diisotetradecanoylglycerol (12-methyl-tridecanoyl, iso-C14) + Diphosphate  (cytosol)
   Genes: 749518.3.peg.2227

24. isotetradecanoyl-CDPdiacylglycerolsn-glycerol-3-phosphate 3-phosphatidyltransferase
   CDP-1,2-diisotetradecanoylglycerol (12-methyl-tridecanoyl, iso-C14) + Glycerol 3-phosphate => CMP + H+ + Phosphatidylglycerophosphate (12-methyltridecanoyl, iso-C14)  (cytosol)
   Genes: 749518.3.peg.2086

25. isotetradecanoyl-glycerol-3-phosphate O-acyltransferase
   Glycerol 3-phosphate + H+ + fa1coa,Iso-C14:0 CoA Isotetradecanoyl-CoA => 1-isotetradecanoyl-sn-glycerol 3-phosphate (12-methyl-tridecanoyl, iso-C14) + CoA  (cytosol)
   Genes: 749518.3.peg.2123 and 749518.3.peg.453

26. isopentadecanoyl-1-acylglycerol-3-phosphate O-acyltransferase
   1-isopentadecanoyl-sn-glycerol 3-phosphate (13-methyl-tetradecanoyl, iso-C15) + fa3coa,Iso-C15:0 CoA Isopentadecanoyl-CoA => CoA + H+ + 1,2-diisopentadecanoyl-sn-glycerol 3-phosphate (13-methyl-tetradecanoyl, iso-C15)  (cytosol)
   Genes: 749518.3.peg.2371

27. isopentadecanoyl-phosphatidate cytidylyltransferase
   CTP + H+ + 1,2-diisopentadecanoyl-sn-glycerol 3-phosphate (13-methyl-tetradecanoyl, iso-C15) => CDP-1,2-diisopentadecanoylglycerol (13-methyl-tetradecanoyl, iso-C15) + Diphosphate  (cytosol)
   Genes: 749518.3.peg.2227

28. isopentadecanoyl-CDPdiacylglycerolsn-glycerol-3-phosphate 3-phosphatidyltransferase
   CDP-1,2-diisopentadecanoylglycerol (13-methyl-tetradecanoyl, iso-C15) + Glycerol 3-phosphate => CMP + H+ + Phosphatidylglycerophosphate (13-methyltetradecanoyl, iso-C15)  (cytosol)
   Genes: 749518.3.peg.2086

29. isopentadecanoyl-glycerol-3-phosphate O-acyltransferase
   Glycerol 3-phosphate + H+ + fa3coa,Iso-C15:0 CoA Isopentadecanoyl-CoA => 1-isopentadecanoyl-sn-glycerol 3-phosphate (13-methyl-tetradecanoyl, iso-C15) + CoA  (cytosol)
   Genes: 749518.3.peg.2123 and 749518.3.peg.453

30. isoheptadecanoyl-1-acylglycerol-3-phosphate O-acyltransferase
   1-isoheptadecanoyl-sn-glycerol 3-phosphate (15-methyl-hexadecanoyl, iso-C17) + fa11coa, Iso-C17:0 CoA Isoheptadecanoyl-CoA => CoA + 1,2-diisoheptadecanoyl-sn-glycerol 3-phosphate (15-methyl-hexadecanoyl, iso-C17)  (cytosol)
   Genes: 749518.3.peg.2371

31. isoheptadecanoyl-phosphatidate cytidylyltransferase
   CTP + H+ + 1,2-diisoheptadecanoyl-sn-glycerol 3-phosphate (15-methyl-hexadecanoyl, iso-C17) => CDP-1,2-diisoheptadecanoylglycerol (15-methyl-hexadecanoyl, iso-C17) + Diphosphate  (cytosol)
   Genes: 749518.3.peg.2227

32. isoheptadecanoyl-CDPdiacylglycerolsn-glycerol-3-phosphate 3-phosphatidyltransferase
   CDP-1,2-diisoheptadecanoylglycerol (15-methyl-hexadecanoyl, iso-C17) + Glycerol 3-phosphate => CMP + H+ + Phosphatidylglycerophosphate (15-methyl-hexadecanoyl, iso-C17)  (cytosol)
   Genes: 749518.3.peg.2086

33. isoheptadecanoyl-glycerol-3-phosphate O-acyltransferase
   Glycerol 3-phosphate + fa11coa, Iso-C17:0 CoA Isoheptadecanoyl-CoA => 1-isoheptadecanoyl-sn-glycerol 3-phosphate (15-methyl-hexadecanoyl, iso-C17) + CoA  (cytosol)
   Genes: 749518.3.peg.2123 and 749518.3.peg.453

34. isohexadecanoyl-1-acylglycerol-3-phosphate O-acyltransferase
   1-isohexadecanoyl-sn-glycerol 3-phosphate (14-methyl-pentadecanoyl, iso-C16) + fa6coa,Iso-C16:0 CoA Isohexadecanoyl-CoA => CoA + H+ + 1,2-diisohexadecanoyl-sn-glycerol 3-phosphate (14-methyl-pentadecanoyl, iso-C16)  (cytosol)
   Genes: 749518.3.peg.2371

35. isohexadecanoyl-phosphatidate cytidylyltransferase
   CTP + H+ + 1,2-diisohexadecanoyl-sn-glycerol 3-phosphate (14-methyl-pentadecanoyl, iso-C16) => CDP-1,2-diisohexadecanoylglycerol (14-methyl-pentadecanoyl, iso-C16) + Diphosphate  (cytosol)
   Genes: 749518.3.peg.2227

36. isohexadecanoyl-CDPdiacylglycerolsn-glycerol-3-phosphate 3-phosphatidyltransferase
   CDP-1,2-diisohexadecanoylglycerol (14-methyl-pentadecanoyl, iso-C16) + Glycerol 3-phosphate => CMP + H+ + Phosphatidylglycerophosphate (14-methylpentadecanoyl, iso-C16)  (cytosol)
   Genes: 749518.3.peg.2086

37. isohexadecanoyl-glycerol-3-phosphate O-acyltransferase
   Glycerol 3-phosphate + H+ + fa6coa,Iso-C16:0 CoA Isohexadecanoyl-CoA => 1-isohexadecanoyl-sn-glycerol 3-phosphate (14-methyl-pentadecanoyl, iso-C16) + CoA  (cytosol)
   Genes: 749518.3.peg.2123 and 749518.3.peg.453

38. anteisopentadecanoyl-1-acylglycerol-3-phosphate O-acyltransferase
   1-anteisopentadecanoyl-sn-glycerol 3-phosphate (12-methyl-tetradecanoyl, anteiso-C15) + fa4coa,Anteiso-C15:0 CoA Anteisopentadecanoyl-CoA => CoA + H+ + 1,2-dianteisopentadecanoyl-sn-glycerol 3-phosphate (12-methyl-tetradecanoyl, anteiso-C15)  (cytosol)
   Genes: 749518.3.peg.2371

39. anteisopentadecanoyl-phosphatidate cytidylyltransferase
   CTP + H+ + 1,2-dianteisopentadecanoyl-sn-glycerol 3-phosphate (12-methyl-tetradecanoyl, anteiso-C15) => CDP-1,2-dianteisopentadecanoylglycerol (12-methyl-tetradecanoyl, anteiso-C15) + Diphosphate  (cytosol)
   Genes: 749518.3.peg.2227

40. anteisopentadecanoyl-CDPdiacylglycerolsn-glycerol-3-phosphate 3-phosphatidyltransferase
   CDP-1,2-dianteisopentadecanoylglycerol (12-methyl-tetradecanoyl, anteiso-C15) + Glycerol 3-phosphate => CMP + H+ + Phosphatidylglycerophosphate (12-methyl-tetradecanoyl, anteiso-C15)  (cytosol)
   Genes: 749518.3.peg.2086

41. anteisopentadecanoyl-glycerol-3-phosphate O-acyltransferase
   fa4coa,Anteiso-C15:0 CoA Anteisopentadecanoyl-CoA + Glycerol 3-phosphate + H+ => 1-anteisopentadecanoyl-sn-glycerol 3-phosphate (12-methyl-tetradecanoyl, anteiso-C15) + CoA  (cytosol)
   Genes: 749518.3.peg.2123 and 749518.3.peg.453

42. anteisoheptadecanoyl-1-acylglycerol-3-phosphate O-acyltransferase
   1-anteisoheptadecanoyl-sn-glycerol 3-phosphate (14-methyl-hexadecanoyl, anteiso-C17) + fa12coa,Anteiso-C17:0 CoA Anteisoheptadecanoyl-CoA => CoA + 1,2-dianteisoheptadecanoyl-sn-glycerol 3-phosphate (14-methyl-hexadecanoyl, anteiso-C17)  (cytosol)
   Genes: 749518.3.peg.2371

43. anteisoheptadecanoyl-phosphatidate cytidylyltransferase
   CTP + H+ + 1,2-dianteisoheptadecanoyl-sn-glycerol 3-phosphate (14-methyl-hexadecanoyl, anteiso-C17) => CDP-1,2-dianteisoheptadecanoylglycerol (14-methyl-hexadecanoyl, anteiso-C17) + Diphosphate  (cytosol)
   Genes: 749518.3.peg.2227

44. anteisoheptadecanoyl-CDPdiacylglycerolsn-glycerol-3-phosphate 3-phosphatidyltransferase
   CDP-1,2-dianteisoheptadecanoylglycerol (14-methyl-hexadecanoyl, anteiso-C17) + Glycerol 3-phosphate => CMP + H+ + Phosphatidylglycerophosphate (14-methyl-hexadecanoyl, anteiso-C17)  (cytosol)
   Genes: 749518.3.peg.2086

45. anteisoheptadecanoyl-glycerol-3-phosphate O-acyltransferase
   fa12coa,Anteiso-C17:0 CoA Anteisoheptadecanoyl-CoA + Glycerol 3-phosphate => 1-anteisoheptadecanoyl-sn-glycerol 3-phosphate (14-methyl-hexadecanoyl, anteiso-C17) + CoA  (cytosol)
   Genes: 749518.3.peg.2123 and 749518.3.peg.453

46. apolipoprotein N acyl transferase
   Acetyl-CoA + H2O + 2,3,4,5-Tetrahydrodipicolinate <=> N Acetyl L 2 amino 6 oxopimelate + CoA  (cytosol)
   Genes: 749518.3.peg.177

47. myristoyl-cardiolipin synthase
   2 Phosphatidylglycerol (ditetradecanoyl, n-C14:0) <=> cardiolipin (tetratetradecanoyl, n-C14:0) + Glycerol  (cytosol)
   Genes: 749518.3.peg.2515 or 749518.3.peg.485

48. palmitoyl-cardiolipin synthase
   2 Phosphatidylglycerol (dihexadecanoyl, n-C16:0) <=> cardiolipin (tetrahexadecanoyl, n-C16:0) + Glycerol  (cytosol)
   Genes: 749518.3.peg.2515 or 749518.3.peg.485

49. stearoyl-cardiolipin synthase
   2 Phosphatidylglycerol (dioctadecanoyl, n-C18:0) <=> cardiolipin (tetraoctadecanoyl, n-C18:0) + Glycerol  (cytosol)
   Genes: 749518.3.peg.2515 or 749518.3.peg.485

50. anteisopentadecanoyl-cardiolipin synthase
   2 Phosphatidylglycerol (12-methyl-tetradecanoyl, anteiso-C15) <=> cardiolipin (12-methyl-tetradecanoyl, anteiso-C15) + Glycerol  (cytosol)
   Genes: 749518.3.peg.2515 or 749518.3.peg.485

51. anteisoheptadecanoyl-cardiolipin synthase
   2 Phosphatidylglycerol (14-methyl-hexadecanoyl, anteiso-C17) <=> cardiolipin (14-methyl-hexadecanoyl, anteiso-C17) + Glycerol  (cytosol)
   Genes: 749518.3.peg.2515 or 749518.3.peg.485

52. isotetradecanoyl-cardiolipin synthase
   2 Phosphatidylglycerol (12-methyltridecanoyl, iso-C14) <=> cardiolipin (12-methyl-tridecanoyl, iso-C14) + Glycerol  (cytosol)
   Genes: 749518.3.peg.2515 or 749518.3.peg.485

53. isopentadecanoyl-cardiolipin synthase
   2 Phosphatidylglycerol (13-methyltetradecanoyl, iso-C15) <=> cardiolipin (13-methyl-tetradecanoyl, iso-C15) + Glycerol  (cytosol)
   Genes: 749518.3.peg.2515 or 749518.3.peg.485

54. isohexadecanoyl-cardiolipin synthase
   2 Phosphatidylglycerol (14-methylpentadecanoyl, iso-C16) <=> cardiolipin (14-methyl-pentadecanoyl, iso-C16) + Glycerol  (cytosol)
   Genes: 749518.3.peg.2515 or 749518.3.peg.485

55. isoheptadecanoyl-cardiolipin synthase
   2 Phosphatidylglycerol (15-methyl-hexadecanoyl, iso-C17) <=> cardiolipin (15-methyl-hexadecanoyl, iso-C17) + Glycerol  (cytosol)
   Genes: 749518.3.peg.2515 or 749518.3.peg.485

56. Glycerol dehydrogenase, EC 1.1.1.6
   Glycerol + NAD+ => glycerone + H+ + NADH  (cytosol)
   Genes: 749518.3.peg.2091 or 749518.3.peg.2912 or 749518.3.peg.844

57. Glycerol Kinase, EC 2.7.1.30
   ATP + Glycerol => ADP + Glycerol 3-phosphate + H+  (cytosol)
   Genes: 749518.3.peg.1151

58. glycerol-3-phosphate acyltransferase (C12:0), EC 2.3.1.15
   Dodecanoyl-ACP (n-C12:0ACP) + Glycerol 3-phosphate => 1-acyl-sn-glycerol 3-phosphate(2-) + acyl carrier protein  (cytosol)
   Genes: 749518.3.peg.2123 and 749518.3.peg.453

59. 1-tetradecanoyl-sn-glycerol 3-phosphate O-acyltransferase (n-C12:0), EC 2.3.1.51
   1-acyl-sn-glycerol 3-phosphate(2-) + Dodecanoyl-ACP (n-C12:0ACP) => acyl carrier protein + 1,2-didodecanoyl-sn-glycerol 3-phosphate  (cytosol)
   Genes: 749518.3.peg.2371

60. CDP-diacylglycerol synthetase (n-C12:0), EC 2.7.7.41
   CTP + H+ + 1,2-didodecanoyl-sn-glycerol 3-phosphate => CDP-1,2-didodecanoylglycerol + Diphosphate  (cytosol)
   Genes: 749518.3.peg.2227

61. Phosphatidylglycerol synthase (n-C12:0), EC 2.7.8.5
   CDP-1,2-didodecanoylglycerol + Glycerol 3-phosphate => CMP + H+ + Phosphatidylglycerophosphate (didodecanoyl, n-C12:0)  (cytosol)
   Genes: 749518.3.peg.2086

62. Lysophospholipase L1 (2-acylglycerophosphotidate, n-C12:0)
   1-acyl-sn-glycerol 3-phosphate(2-) + H2O => laurate + Glycerol 3-phosphate + H+  (cytosol)
   Genes: 749518.3.peg.1816

63. glycerol-3-phosphate acyltransferase (C14:0), EC 2.3.1.15
   Glycerol 3-phosphate + Myristoyl-ACP (n-C14:0ACP) => 1-tetradecanoyl-sn-glycerol 3-phosphate + acyl carrier protein  (cytosol)
   Genes: 749518.3.peg.2123 and 749518.3.peg.453

64. 1-tetradecanoyl-sn-glycerol 3-phosphate O-acyltransferase (n-C14:0), EC 2.3.1.51
   1-tetradecanoyl-sn-glycerol 3-phosphate + Myristoyl-ACP (n-C14:0ACP) => acyl carrier protein + 1,2-ditetradecanoyl-sn-glycerol 3-phosphate  (cytosol)
   Genes: 749518.3.peg.2371

65. Lysophospholipase L1 (2-acylglycerophosphotidate, n-C14:0)
   1-tetradecanoyl-sn-glycerol 3-phosphate + H2O => Glycerol 3-phosphate + H+ + tetradecanoate (n-C14:0)  (cytosol)
   Genes: 749518.3.peg.1816

66. glycerol-3-phosphate acyltransferase (C14:1), EC 2.3.1.15
   Glycerol 3-phosphate + cis-tetradec-7-enoyl-[acyl-carrier protein] (n-C14:1) => 1-tetradec-7-enoyl-sn-glycerol 3-phosphate + acyl carrier protein  (cytosol)
   Genes: 749518.3.peg.2123 and 749518.3.peg.453

67. 1-tetradec-7-enoyl-sn-glycerol 3-phosphate O-acyltransferase (n-C14:1), EC 2.3.1.51
   1-tetradec-7-enoyl-sn-glycerol 3-phosphate + cis-tetradec-7-enoyl-[acyl-carrier protein] (n-C14:1) => acyl carrier protein + 1,2-ditetradec-7-enoyl-sn-glycerol 3-phosphate  (cytosol)
   Genes: 749518.3.peg.2371

68. CDP-diacylglycerol synthetase (n-C14:1), EC 2.7.7.41
   CTP + H+ + 1,2-ditetradec-7-enoyl-sn-glycerol 3-phosphate => CDP-1,2-ditetradec-7-enoylglycerol + Diphosphate  (cytosol)
   Genes: 749518.3.peg.2227

69. Phosphatidylglycerol synthase (n-C14:1)
   CDP-1,2-ditetradec-7-enoylglycerol + Glycerol 3-phosphate => CMP + H+ + Phosphatidylglycerophosphate (ditetradec-7-enoyl, n-C14:1)  (cytosol)
   Genes: 749518.3.peg.2086

70. Lysophospholipase L1 (2-acylglycerophosphotidate, n-C14:1)
   1-tetradec-7-enoyl-sn-glycerol 3-phosphate + H2O => Glycerol 3-phosphate + H+ + tetradecenoate (n-C14:1)  (cytosol)
   Genes: 749518.3.peg.1816

71. glycerol-3-phosphate acyltransferase (C16:0), EC 2.3.1.15
   Glycerol 3-phosphate + Palmitoyl-ACP (n-C16:0ACP) => 1-hexadecanoyl-sn-glycerol 3-phosphate + acyl carrier protein  (cytosol)
   Genes: 749518.3.peg.2123 and 749518.3.peg.453

72. 1-hexadecanoyl-sn-glycerol 3-phosphate O-acyltransferase (n-C16:0), EC 2.3.1.51
   1-hexadecanoyl-sn-glycerol 3-phosphate + Palmitoyl-ACP (n-C16:0ACP) => acyl carrier protein + 1,2-dihexadecanoyl-sn-glycerol 3-phosphate  (cytosol)
   Genes: 749518.3.peg.2371

73. Lysophospholipase L1 (2-acylglycerophosphotidate, n-C16:0)
   1-hexadecanoyl-sn-glycerol 3-phosphate + H2O => Glycerol 3-phosphate + H+ + Hexadecanoate (n-C16:0)  (cytosol)
   Genes: 749518.3.peg.1816

74. glycerol-3-phosphate acyltransferase (C16:1), EC 2.3.1.15
   Glycerol 3-phosphate + cis-hexadec-9-enoyl-[acyl-carrier protein] (n-C16:1) => 1-hexadec-9-enoyl-sn-glycerol 3-phosphate + acyl carrier protein  (cytosol)
   Genes: 749518.3.peg.2123 and 749518.3.peg.453

75. 1-hexadec-7-enoyl-sn-glycerol 3-phosphate O-acyltransferase (n-C16:1), EC 2.3.1.51
   1-hexadec-9-enoyl-sn-glycerol 3-phosphate + cis-hexadec-9-enoyl-[acyl-carrier protein] (n-C16:1) => acyl carrier protein + 1,2-dihexadec-9-enoyl-sn-glycerol 3-phosphate  (cytosol)
   Genes: 749518.3.peg.2371

76. CDP-diacylglycerol synthetase (n-C16:1), EC 2.7.7.41
   CTP + H+ + 1,2-dihexadec-9-enoyl-sn-glycerol 3-phosphate => CDP-1,2-dihexadec-9-enoylglycerol + Diphosphate  (cytosol)
   Genes: 749518.3.peg.2227

77. Phosphatidylglycerol synthase (n-C16:1), EC 2.7.8.5
   CDP-1,2-dihexadec-9-enoylglycerol + Glycerol 3-phosphate => CMP + H+ + Phosphatidylglycerophosphate (dihexadec-9-enoyl, n-C16:1)  (cytosol)
   Genes: 749518.3.peg.2086

78. Lysophospholipase L1 (2-acylglycerophosphotidate, n-C16:1)
   1-hexadec-9-enoyl-sn-glycerol 3-phosphate + H2O => Glycerol 3-phosphate + H+ + Hexadecenoate (n-C16:1)  (cytosol)
   Genes: 749518.3.peg.1816

79. glycerol-3-phosphate acyltransferase (C18:0), EC 2.3.1.15
   Glycerol 3-phosphate + Octadecanoyl-ACP (n-C18:0ACP) => 1-octadecanoyl-sn-glycerol 3-phosphate + acyl carrier protein  (cytosol)
   Genes: 749518.3.peg.2123 and 749518.3.peg.453

80. 1-octadecanoyl-sn-glycerol 3-phosphate O-acyltransferase (n-C18:0), EC 2.3.1.51
   1-octadecanoyl-sn-glycerol 3-phosphate + Octadecanoyl-ACP (n-C18:0ACP) => acyl carrier protein + 1,2-dioctadecanoyl-sn-glycerol 3-phosphate  (cytosol)
   Genes: 749518.3.peg.2371

81. Lysophospholipase L1 (2-acylglycerophosphotidate, n-C18:0)
   1-octadecanoyl-sn-glycerol 3-phosphate + H2O => Glycerol 3-phosphate + H+ + octadecanoate (n-C18:0)  (cytosol)
   Genes: 749518.3.peg.1816

82. glycerol-3-phosphate acyltransferase (C18:1), EC 2.3.1.15
   Glycerol 3-phosphate + cis-octadec-11-enoyl-[acyl-carrier protein] (n-C18:1) => 1-octadec-11-enoyl-sn-glycerol 3-phosphate + acyl carrier protein  (cytosol)
   Genes: 749518.3.peg.2123 and 749518.3.peg.453

83. 1-octadec-7-enoyl-sn-glycerol 3-phosphate O-acyltransferase (n-C18:1), EC 2.3.1.51
   1-octadec-11-enoyl-sn-glycerol 3-phosphate + cis-octadec-11-enoyl-[acyl-carrier protein] (n-C18:1) => acyl carrier protein + 1,2-dioctadec-11-enoyl-sn-glycerol 3-phosphate  (cytosol)
   Genes: 749518.3.peg.2371

84. CDP-diacylglycerol synthetase (n-C18:1), EC 2.7.7.41
   CTP + H+ + 1,2-dioctadec-11-enoyl-sn-glycerol 3-phosphate => CDP-1,2-dioctadec-11-enoylglycerol + Diphosphate  (cytosol)
   Genes: 749518.3.peg.2227

85. Phosphatidylglycerol synthase (n-C18:1), EC 2.7.8.5
   CDP-1,2-dioctadec-11-enoylglycerol + Glycerol 3-phosphate => CMP + H+ + Phosphatidylglycerophosphate (dioctadec-11-enoyl, n-C18:1)  (cytosol)
   Genes: 749518.3.peg.2086

86. Lysophospholipase L1 (2-acylglycerophosphotidate, n-C18:1)
   1-octadec-11-enoyl-sn-glycerol 3-phosphate + H2O => Glycerol 3-phosphate + H+ + octadecenoate (n-C18:1)  (cytosol)
   Genes: 749518.3.peg.1816

87. glycerol-3-phosphate cytidylyltransferase, EC 2.7.7.39
   CTP + Glycerol 3-phosphate + H+ => CDPglycerol + Diphosphate  (cytosol)
   Genes: 749518.3.peg.1595

88. Glycerol-3-Phosphate Dehydrogenase (NAD), EC 1.1.1.8, 1.1.1.94
   Glycerol 3-phosphate + NAD+ <=> Dihydroxyacetone phosphate + H+ + NADH  (cytosol)
   Genes: 749518.3.peg.1305

89. Alkaline Phosphatase, EC 3.1.3, 3.1.3.1, 3.1.3.2
   Dihydroxyacetone phosphate + H2O => glycerone + phosphate  (cytosol)
   Genes: 749518.3.peg.615

90. glycerol-3-phosphate dehydrogenase (NADP), EC 1.1.1.94
   Glycerol 3-phosphate + NADP+ <=> Dihydroxyacetone phosphate + H+ + NADPH  (cytosol)
   Genes: 749518.3.peg.1305

91. glycerol 3 phosphate oxidase, EC 1.1.3.21
   Glycerol 3-phosphate + O2 => Dihydroxyacetone phosphate + Hydrogen peroxide  (cytosol)
   Genes: 749518.3.peg.1152

92. diacylglycerol kinase (n-C12:0)
   1,2-Diacyl-sn-glycerol (didodecanoyl, n-C12:0) + ATP => ADP + H+ + 1,2-didodecanoyl-sn-glycerol 3-phosphate  (cytosol)
   Genes: 749518.3.peg.2584

93. diacylglycerol kinase (n-C14:0)
   1,2-Diacyl-sn-glycerol (ditetradecanoyl, n-C14:0) + ATP => ADP + H+ + 1,2-ditetradecanoyl-sn-glycerol 3-phosphate  (cytosol)
   Genes: 749518.3.peg.2584

94. diacylglycerol kinase (n-C14:1)
   1,2-Diacyl-sn-glycerol (ditetradec-7-enoyl, n-C14:1) + ATP => ADP + H+ + 1,2-ditetradec-7-enoyl-sn-glycerol 3-phosphate  (cytosol)
   Genes: 749518.3.peg.2584

95. diacylglycerol kinase (n-C16:0), EC 2.7.1.107
   1,2-Diacyl-sn-glycerol (dihexadecanoyl, n-C16:0) + ATP => ADP + H+ + 1,2-dihexadecanoyl-sn-glycerol 3-phosphate  (cytosol)
   Genes: 749518.3.peg.2584

96. diacylglycerol kinase (n-C16:1)
   1,2-Diacyl-sn-glycerol (dihexadec-9-enoyl, n-C16:1) + ATP => ADP + H+ + 1,2-dihexadec-9-enoyl-sn-glycerol 3-phosphate  (cytosol)
   Genes: 749518.3.peg.2584

97. diacylglycerol kinase (n-C18:0)
   1,2-Diacyl-sn-glycerol (dioctadecanoyl, n-C18:0) + ATP => ADP + H+ + 1,2-dioctadecanoyl-sn-glycerol 3-phosphate  (cytosol)
   Genes: 749518.3.peg.2584

98. diacylglycerol kinase (n-C18:1)
   1,2-Diacyl-sn-glycerol (dioctadec-11-enoyl, n-C18:1) + ATP => ADP + H+ + 1,2-dioctadec-11-enoyl-sn-glycerol 3-phosphate  (cytosol)
   Genes: 749518.3.peg.2584

99. Glycerophosphodiester Phosphodiesterase (Glycerophosphocholine), EC 3.1.4.2, 3.1.4.46
   sn-Glycero-3-phosphocholine + H2O => Choline + Glycerol 3-phosphate + H+  (cytosol)
   Genes: 749518.3.peg.1175 or 749518.3.peg.1589 or 749518.3.peg.1729

100. anteisoheptadecanoyl-Diacylglycerol kinase
   1,2-Dianteisoheptadecanoyl-sn-glycerol + ATP => ADP + H+ + 1,2-dianteisoheptadecanoyl-sn-glycerol 3-phosphate (14-methyl-hexadecanoyl, anteiso-C17)  (cytosol)
   Genes: 749518.3.peg.2584

101. anteisopentadecanoyl-Diacylglycerol kinase
   1,2-Dianteisopentadecanoyl-sn-glycerol + ATP => ADP + H+ + 1,2-dianteisopentadecanoyl-sn-glycerol 3-phosphate (12-methyl-tetradecanoyl, anteiso-C15)  (cytosol)
   Genes: 749518.3.peg.2584

102. isoheptadecanoyl-Diacylglycerol kinase
   1,2-Diisoheptadecanoyl-sn-glycerol + ATP => ADP + H+ + 1,2-diisoheptadecanoyl-sn-glycerol 3-phosphate (15-methyl-hexadecanoyl, iso-C17)  (cytosol)
   Genes: 749518.3.peg.2584

103. isohexadecanoyl-Diacylglycerol kinase
   1,2-Diisohexadecanoyl-sn-glycerol + ATP => ADP + H+ + 1,2-diisohexadecanoyl-sn-glycerol 3-phosphate (14-methyl-pentadecanoyl, iso-C16)  (cytosol)
   Genes: 749518.3.peg.2584

104. isopentadecanoyl-Diacylglycerol kinase
   1,2-Diisopentadecanoyl-sn-glycerol + ATP => ADP + H+ + 1,2-diisopentadecanoyl-sn-glycerol 3-phosphate (13-methyl-tetradecanoyl, iso-C15)  (cytosol)
   Genes: 749518.3.peg.2584

105. isotetradecanoyl-Diacylglycerol kinase
   1,2-Diisotetradecanoyl-sn-glycerol + ATP => ADP + H+ + 1,2-diisotetradecanoyl-sn-glycerol 3-phosphate (12-methyl-tridecanoyl, iso-C14)  (cytosol)
   Genes: 749518.3.peg.2584

106. Lysophospholipase L1 (2-acylglycerophosphoethanolamine, n-C12:0)
   1-Acyl-sn-glycero-3-phosphoethanolamine (n-C12:0) + H2O => laurate + sn-Glycero-3-phosphoethanolamine + H+  (cytosol)
   Genes: 749518.3.peg.1816

107. Glycerophosphodiester phosphodiesterase (Glycerophosphoethanolamine), EC 3.1.4.2, 3.1.4.46
   sn-Glycero-3-phosphoethanolamine + H2O => Ethanolamine + Glycerol 3-phosphate + H+  (cytosol)
   Genes: 749518.3.peg.1175 or 749518.3.peg.1589 or 749518.3.peg.1729

108. Lysophospholipase L1 (2-acylglycerophosphoethanolamine, n-C14:0)
   1-Acyl-sn-glycero-3-phosphoethanolamine (n-C14:0) + H2O => sn-Glycero-3-phosphoethanolamine + H+ + tetradecanoate (n-C14:0)  (cytosol)
   Genes: 749518.3.peg.1816

109. Lysophospholipase L1 (2-acylglycerophosphoethanolamine, n-C14:1)
   1-Acyl-sn-glycero-3-phosphoethanolamine (n-C14:1) + H2O => sn-Glycero-3-phosphoethanolamine + H+ + tetradecenoate (n-C14:1)  (cytosol)
   Genes: 749518.3.peg.1816

110. Lysophospholipase L1 (2-acylglycerophosphoethanolamine, n-C16:0)
   1-Acyl-sn-glycero-3-phosphoethanolamine (n-C16:0) + H2O => sn-Glycero-3-phosphoethanolamine + H+ + Hexadecanoate (n-C16:0)  (cytosol)
   Genes: 749518.3.peg.1816

111. Lysophospholipase L1 (2-acylglycerophosphoethanolamine, n-C16:1)
   1-Acyl-sn-glycero-3-phosphoethanolamine (n-C16:1) + H2O => sn-Glycero-3-phosphoethanolamine + H+ + Hexadecenoate (n-C16:1)  (cytosol)
   Genes: 749518.3.peg.1816

112. Lysophospholipase L1 (2-acylglycerophosphoethanolamine, n-C18:0)
   1-Acyl-sn-glycero-3-phosphoethanolamine (n-C18:0) + H2O => sn-Glycero-3-phosphoethanolamine + H+ + octadecanoate (n-C18:0)  (cytosol)
   Genes: 749518.3.peg.1816

113. Lysophospholipase L1 (2-acylglycerophosphoethanolamine, n-C18:1)
   1-Acyl-sn-glycero-3-phosphoethanolamine (n-C18:1) + H2O => sn-Glycero-3-phosphoethanolamine + H+ + octadecenoate (n-C18:1)  (cytosol)
   Genes: 749518.3.peg.1816

114. Lysophospholipase L1 (2-acylglycerophosphoglycerol, n-C12:0)
   1-Acyl-sn-glycero-3-phosphoglycerol (n-C12:0) + H2O => laurate + Glycerophosphoglycerol + H+  (cytosol)
   Genes: 749518.3.peg.1816

115. Glycerophosphodiester phosphodiesterase (Glycerophosphoglycerol), EC 3.1.4.46
   Glycerophosphoglycerol + H2O => Glycerol 3-phosphate + Glycerol + H+  (cytosol)
   Genes: 749518.3.peg.1175 or 749518.3.peg.1589 or 749518.3.peg.1729

116. Lysophospholipase L1 (2-acylglycerophosphoglycerol, n-C14:0)
   1-Acyl-sn-glycero-3-phosphoglycerol (n-C14:0) + H2O => Glycerophosphoglycerol + H+ + tetradecanoate (n-C14:0)  (cytosol)
   Genes: 749518.3.peg.1816

117. Lysophospholipase L1 (2-acylglycerophosphoglycerol, n-C14:1)
   1-Acyl-sn-glycero-3-phosphoglycerol (n-C14:1) + H2O => Glycerophosphoglycerol + H+ + tetradecenoate (n-C14:1)  (cytosol)
   Genes: 749518.3.peg.1816

118. Lysophospholipase L1 (2-acylglycerophosphoglycerol, n-C16:0)
   1-Acyl-sn-glycero-3-phosphoglycerol (n-C16:0) + H2O => Glycerophosphoglycerol + H+ + Hexadecanoate (n-C16:0)  (cytosol)
   Genes: 749518.3.peg.1816

119. Lysophospholipase L1 (2-acylglycerophosphoglycerol, n-C16:1)
   1-Acyl-sn-glycero-3-phosphoglycerol (n-C16:1) + H2O => Glycerophosphoglycerol + H+ + Hexadecenoate (n-C16:1)  (cytosol)
   Genes: 749518.3.peg.1816

120. Lysophospholipase L1 (2-acylglycerophosphoglycerol, n-C18:0)
   1-Acyl-sn-glycero-3-phosphoglycerol (n-C18:0) + H2O => Glycerophosphoglycerol + H+ + octadecanoate (n-C18:0)  (cytosol)
   Genes: 749518.3.peg.1816

121. Lysophospholipase L1 (2-acylglycerophosphoglycerol, n-C18:1)
   1-Acyl-sn-glycero-3-phosphoglycerol (n-C18:1) + H2O => Glycerophosphoglycerol + H+ + octadecenoate (n-C18:1)  (cytosol)
   Genes: 749518.3.peg.1816

122. Lysophospholipase L2 (2-acylglycerophosphotidate, n-C12:0), EC 3.1.1.5
   2-dodecanoyl-sn-glycerol 3-phosphate + H2O => laurate + Glycerol 3-phosphate + 2 H+  (cytosol)
   Genes: 749518.3.peg.1816

123. Lysophospholipase L2 (2-acylglycerophosphotidate, n-C14:0), EC 3.1.1.5
   2-tetradecanoyl-sn-glycerol 3-phosphate + H2O => Glycerol 3-phosphate + 2 H+ + tetradecanoate (n-C14:0)  (cytosol)
   Genes: 749518.3.peg.1816

124. Lysophospholipase L2 (2-acylglycerophosphotidate, n-C14:1), EC 3.1.1.5
   2-tetradec-7-enoyl-sn-glycerol 3-phosphate + H2O => Glycerol 3-phosphate + 2 H+ + tetradecenoate (n-C14:1)  (cytosol)
   Genes: 749518.3.peg.1816

125. Lysophospholipase L2 (2-acylglycerophosphotidate, n-C16:0), EC 3.1.1.5
   2-hexadecanoyl-sn-glycerol 3-phosphate + H2O => Glycerol 3-phosphate + 2 H+ + Hexadecanoate (n-C16:0)  (cytosol)
   Genes: 749518.3.peg.1816

126. Lysophospholipase L2 (2-acylglycerophosphotidate, n-C16:1)
   2-hexadec-9-enoyl-sn-glycerol 3-phosphate + H2O => Glycerol 3-phosphate + 2 H+ + Hexadecenoate (n-C16:1)  (cytosol)
   Genes: 749518.3.peg.1816

127. Lysophospholipase L2 (2-acylglycerophosphotidate, n-C18:0), EC 3.1.1.5
   2-octadecanoyl-sn-glycerol 3-phosphate + H2O => Glycerol 3-phosphate + 2 H+ + octadecanoate (n-C18:0)  (cytosol)
   Genes: 749518.3.peg.1816

128. Lysophospholipase L2 (2-acylglycerophosphotidate, n-C18:1)
   2-octadec-11-enoyl-sn-glycerol 3-phosphate + H2O => Glycerol 3-phosphate + 2 H+ + octadecenoate (n-C18:1)  (cytosol)
   Genes: 749518.3.peg.1816

129. Lysophospholipase L2 (2-acylglycerophosphoethanolamine, n-C12:0)
   2-Acyl-sn-glycero-3-phosphoethanolamine (n-C12:0) + H2O => laurate + sn-Glycero-3-phosphoethanolamine + H+  (cytosol)
   Genes: 749518.3.peg.1816

130. Lysophospholipase L2 (2-acylglycerophosphoethanolamine, n-C14:0)
   2-Acyl-sn-glycero-3-phosphoethanolamine (n-C14:0) + H2O => sn-Glycero-3-phosphoethanolamine + H+ + tetradecanoate (n-C14:0)  (cytosol)
   Genes: 749518.3.peg.1816

131. Lysophospholipase L2 (2-acylglycerophosphoethanolamine, n-C14:1)
   2-Acyl-sn-glycero-3-phosphoethanolamine (n-C14:1) + H2O => sn-Glycero-3-phosphoethanolamine + H+ + tetradecenoate (n-C14:1)  (cytosol)
   Genes: 749518.3.peg.1816

132. Lysophospholipase L2 (2-acylglycerophosphoethanolamine, n-C16:0), EC 3.1.1.5
   2-Acyl-sn-glycero-3-phosphoethanolamine (n-C16:0) + H2O => sn-Glycero-3-phosphoethanolamine + H+ + Hexadecanoate (n-C16:0)  (cytosol)
   Genes: 749518.3.peg.1816

133. Lysophospholipase L2 (2-acylglycerophosphoethanolamine, n-C16:1)
   2-Acyl-sn-glycero-3-phosphoethanolamine (n-C16:1) + H2O => sn-Glycero-3-phosphoethanolamine + H+ + Hexadecenoate (n-C16:1)  (cytosol)
   Genes: 749518.3.peg.1816

134. Lysophospholipase L2 (2-acylglycerophosphoethanolamine, n-C18:0), EC 3.1.1.5
   2-Acyl-sn-glycero-3-phosphoethanolamine (n-C18:0) + H2O => sn-Glycero-3-phosphoethanolamine + H+ + octadecanoate (n-C18:0)  (cytosol)
   Genes: 749518.3.peg.1816

135. Lysophospholipase L2 (2-acylglycerophosphoethanolamine, n-C18:1)
   2-Acyl-sn-glycero-3-phosphoethanolamine (n-C18:1) + H2O => sn-Glycero-3-phosphoethanolamine + H+ + octadecenoate (n-C18:1)  (cytosol)
   Genes: 749518.3.peg.1816

136. Lysophospholipase L2 (2-acylglycerophosphoglycerol, n-C12:0)
   2-Acyl-sn-glycero-3-phosphoglycerol (n-C12:0) + H2O => laurate + Glycerophosphoglycerol + H+  (cytosol)
   Genes: 749518.3.peg.1816

137. Lysophospholipase L2 (2-acylglycerophosphoglycerol, n-C14:0)
   2-Acyl-sn-glycero-3-phosphoglycerol (n-C14:0) + H2O => Glycerophosphoglycerol + H+ + tetradecanoate (n-C14:0)  (cytosol)
   Genes: 749518.3.peg.1816

138. Lysophospholipase L2 (2-acylglycerophosphoglycerol, n-C14:1)
   2-Acyl-sn-glycero-3-phosphoglycerol (n-C14:1) + H2O => Glycerophosphoglycerol + H+ + tetradecenoate (n-C14:1)  (cytosol)
   Genes: 749518.3.peg.1816

139. Lysophospholipase L2 (2-acylglycerophosphoglycerol, n-C16:0)
   2-Acyl-sn-glycero-3-phosphoglycerol (n-C16:0) + H2O => Glycerophosphoglycerol + H+ + Hexadecanoate (n-C16:0)  (cytosol)
   Genes: 749518.3.peg.1816

140. Lysophospholipase L2 (2-acylglycerophosphoglycerol, n-C16:1)
   2-Acyl-sn-glycero-3-phosphoglycerol (n-C16:1) + H2O => Glycerophosphoglycerol + H+ + Hexadecenoate (n-C16:1)  (cytosol)
   Genes: 749518.3.peg.1816

141. Lysophospholipase L2 (2-acylglycerophosphoglycerol, n-C18:0)
   2-Acyl-sn-glycero-3-phosphoglycerol (n-C18:0) + H2O => Glycerophosphoglycerol + H+ + octadecanoate (n-C18:0)  (cytosol)
   Genes: 749518.3.peg.1816

142. Lysophospholipase L2 (2-acylglycerophosphoglycerol, n-C18:1)
   2-Acyl-sn-glycero-3-phosphoglycerol (n-C18:1) + H2O => Glycerophosphoglycerol + H+ + octadecenoate (n-C18:1)  (cytosol)
   Genes: 749518.3.peg.1816

Subsystem: Glycerophospholipid metabolism